One subsystem of AGORA 1.03 Campylobacter hominis ATCC BAA-381, a genome-scale metabolic model of Campylobacter hominis ATCC BAA-381: 7 reactions and 10 genes.

reaction | equation | compartment | EC | gene rule | PMID
Alanine Racemase | L-alanine <=> D-alanine | cytosol | 5.1.1.1 | 6666666.58932.peg.425 | -
D-alanine--D-alanine ligase (EC 6.3.2.4) | 2 D-alanine + ATP => ADP + D-Alanyl-D-alanine + H+ + phosphate | cytosol | - | 6666666.58932.peg.573 | -
L-Asparagine Amidohydrolase / Cyanoamino Acid Metabolism / Nitrogen Metabolism Ec:3.5.1.1 Ec:3.5.1.38 | L-asparagine + H2O => L-aspartate(1-) + Ammonium | cytosol | - | 6666666.58932.peg.1625 | -
argininosuccinate synthase, reversible | L-aspartate(1-) + ATP + L-citrulline <=> AMP + N(omega)-(L-Arginino)succinate + H+ + Diphosphate | cytosol | - | 6666666.58932.peg.1058 | -
Argininosuccinate Lyase | N(omega)-(L-Arginino)succinate <=> L-argininium(1+) + Fumarate | cytosol | 4.3.2.1 | 6666666.58932.peg.1465 or 6666666.58932.peg.1704 | -
L-aspartase | L-aspartate(1-) => Fumarate + Ammonium | cytosol | 4.3.1.1 | 6666666.58932.peg.1535 or 6666666.58932.peg.994 | -
Aspartate Transaminase | 2-Oxoglutarate + L-aspartate(1-) <=> L-glutamate(1-) + Oxaloacetate | cytosol | 2.6.1.1 | 6666666.58932.peg.220 or 360107.7.peg.890 | -

Subsystem: Alanine and aspartate metabolism